The Consensus Genome-Scale Metabolic Model of Yeast (hongzhonglu/digital_cell_course): genome-scale metabolic model of Saccharomyces cerevisiae S288C
File BY4741_Unstressed_1784042189_BY51.xml in the GitHub repository hongzhonglu/digital_cell_course.

The model has 2615 reactions, 2254 metabolites and 768 genes. Metabolites by compartment: cytoplasm 708, extracellular 279, mitochondrion 276, endoplasmic reticulum membrane 229, lipid particle 116, cell envelope 108, mitochondrial membrane 107, endoplasmic reticulum 105, nucleus 73, vacuolar membrane 61, Golgi 60, Golgi membrane 54, peroxisome 40, vacuole 38.

Subsystems (reactions, genes):
- Exchange reaction: 273, 0
- Transport [c, e]: 210, 91
- SLIME reaction: 188, 0
- Inositol phosphate metabolism: 122, 10
- Glycerolipid metabolism: 116, 19
- Transport [c, m]: 109, 26
- Glycerophospholipid metabolism: 88, 17
- Sphingoglycolipid metabolism: 80, 2
- Transport [erm, lp]: 78, 0
- Transport [c, erm]: 72, 3
- Sphingolipid metabolism: 70, 6
- Purine metabolism: 70, 39
- Pyrimidine metabolism: 56, 29
- Transport [c, n]: 49, 0
- Transport [ce, erm]: 44, 0
- Transport [er, g]: 40, 0
- Transport [erm, vm]: 40, 0
- Transport [c, lp]: 34, 0
- Steroid biosynthesis: 32, 17
- Transport [c, v]: 30, 9
- Transport [c, ce]: 30, 5
- Transport [erm, mm]: 30, 0
- Transport [c, er]: 28, 4
- Glycine, serine and threonine metabolism: 27, 22
- Glycolysis / gluconeogenesis: 26, 42
- Transport [c, p]: 26, 0
- tRNA metabolism: 25, 26
- Fatty acid biosynthesis: 24, 11
- Biosynthesis of unsaturated fatty acids: 24, 6
- Transport [erm, gm]: 24, 0
- Cysteine and methionine metabolism: 22, 24
- Valine, leucine and isoleucine metabolism: 20, 10
- Arginine and proline metabolism: 20, 10
- Fatty acid ester pathway: 20, 21
- Phenylalanine, tyrosine and tryptophan biosynthesis: 18, 13
- Citrate cycle (TCA cycle): 17, 23
- Pentose phosphate pathway: 16, 21
- Transport [c, g]: 16, 4
- Transport [c, mm]: 15, 1
- Nicotinate and nicotinamide metabolism: 14, 16
- Folate biosynthesis: 13, 10
- Porphyrin and chlorophyll metabolism: 13, 22
- Pyruvate metabolism: 13, 19
- N-glycan biosynthesis: 13, 22
- Glutathione metabolism: 13, 19
- Transport [c, vm]: 13, 0
- Riboflavin metabolism: 12, 13
- Sulfur metabolism: 12, 11
- Oxidative phosphorylation: 12, 55
- Tryptophan metabolism: 11, 11
- Complex alcohol metabolism: 11, 12
- Thiamine metabolism: 11, 7
- Histidine metabolism: 10, 7
- Alanine, aspartate and glutamate metabolism: 10, 11
- Terpenoid backbone biosynthesis: 10, 9
- Dipeptidases: 10, 2
- Pantothenate and coa biosynthesis: 9, 10
- Tyrosine metabolism: 9, 7
- Growth: 9, 0
- Starch and sucrose metabolism: 8, 20
- Lysine metabolism: 8, 13
- Arginine biosynthesis: 8, 7
- Alternate carbon metabolism: 8, 5
- Transport [erm, n]: 8, 0
- Transport [vm, gm]: 8, 0
- Transport [vm, ce]: 8, 0
- One carbon pool by folate: 7, 4
- Vitamin b6 metabolism: 6, 2
- Fructose and mannose metabolism: 6, 7
- Glyoxylate and dicarboxylate metabolism: 6, 2
- Nitrogen metabolism: 6, 2
- Transport [c, gm]: 6, 0
- Ubiquinone and other terpenoid-quinone biosynthesis: 5, 3
- Pentose and glucuronate interconversions: 5, 1
- Amino sugar and nucleotide sugar metabolism: 5, 4
- Galactose metabolism: 5, 2
- Transport [p, m]: 5, 0
- Phenylalanine metabolism: 4, 7
- Beta-alanine metabolism: 4, 3
- Transport [erm, er]: 4, 0
- Transport [m, mm]: 4, 2
- Lipoic acid metabolism: 4, 2
- Glycosylphosphatidylinositol (gpi)-anchor biosynthesis: 3, 4
- C5-branched dibasic acid metabolism: 3, 2
- Butanoate metabolism: 2, 3
- Fatty acid degradation: 2, 1
- Propanoate metabolism: 2, 1
- Superoxide metabolism: 2, 2
- Taurine and hypotaurine metabolism: 2, 0
- Biotin metabolism: 1, 0
- Carnitine metabolism: 1, 2
- Transport [m, v]: 1, 2
- Cellular response to anaerobic conditions: 1, 1

Biomass reaction biomass pseudoreaction: 55.3 ATP + 55.3 H2O + lipid + protein + carbohydrate + RNA + DNA + cofactor + ion => 55.3 ADP + biomass + 55.3 H+ + 55.3 phosphate